Pathway: Steroid biosynthesis - Cupriavidus sp. KK10
KEGG pathway cuk00100
Organism: Cupriavidus sp. KK10 (Prokaryotes > Bacteria > Betaproteobacteria > Cupriavidus)
Projected from a reference pathway through KEGG orthologs, so not all of it need apply to this organism.
Class: Metabolism > Lipid metabolism

Reactions:
trans,trans-Farnesyl diphosphate => Presqualene diphosphate. 2 trans,trans-Farnesyl diphosphate <=> Diphosphate + Presqualene diphosphate (R00702, EC 2.5.1.21). Catalysed by farnesyl-diphosphate farnesyltransferase: KB879_18745.
Presqualene diphosphate => Squalene. Presqualene diphosphate + NADPH + H+ <=> Diphosphate + Squalene + NADP+ (R02872, EC 2.5.1.21). Catalysed by farnesyl-diphosphate farnesyltransferase: KB879_18745.
